Biotin metabolism in Staphylococcus aureus subsp aureus CIG1500
Subsystem of AGORA2 Staphylococcus aureus subsp aureus CIG1500, a genome-scale metabolic model of Staphylococcus aureus subsp aureus CIG1500, version 2.01. It holds 4 reactions and 5 genes.

1. 8-amino-7-oxononanoate synthase (AOXSr), EC 2.3.1.47
   L-alanine + proton + Pimeloyl-CoA <-> 8-Amino-7-oxononanoate + Carbon dioxide + Coenzyme A  (cytosol)
   MetaNetX MNXR733

2. adenosylmethionine-8-amino-7-oxononanoate transaminase (AMAOTr), EC 2.6.1.62
   8-Amino-7-oxononanoate + S-Adenosyl-L-methionine <-> S-Adenosyl-4-methylthio-2-oxobutanoate + 7,8-Diaminononanoate  (cytosol)
   Genes: 931437.3.431.peg
   MetaNetX MNXR700

3. biotin-carboxyl-carrier-protein:carbon-dioxide ligase (ADP-forming) (BTNCLi)
   Holocarboxylase (biotin covalent bound to Lys residue of apoC) + ATP + Bicarbonate -> ADP + Carboxybiotin-carboxyl-carrier protein + proton + hydrogenphosphate  (cytosol)
   Genes: DH58_RS16295 and unknown gene and DH58_RS15605 and DH58_RS16290

4. Biotin synthase (BTS4), EC 2.8.1.6
   S-Adenosyl-L-methionine + Dethiobiotin + Sulfur -> Biotin + 5-Deoxyadenosine + proton + L-methionine  (cytosol)
   Genes: 931437.3.430.peg
   MetaNetX MNXR81823

Genes: 931437.3.431.peg, DH58_RS16295, DH58_RS15605, DH58_RS16290, 931437.3.430.peg